aromatic biogenic amine degradation (bacteria) in an organism or community that the file does not name
Subsystem of MGYG000316425.gff (ParkinsonLab/ChickenGIT_modeling), a genome-scale metabolic model of an organism or community that the file does not name. It holds 18 reactions and 1 gene.
The model file names no subsystems; reactions are grouped by the subsystem or pathway that their identifiers have in BiGG, VMH, KEGG or MetaCyc, so a group may be only a fragment of its pathway.

1. Tryptamine:oxygen oxidoreductase(deaminating)(flavin-containing) (rxn01564_c0), EC 1.4.3.4, 1.4.3.9
   H2O + O2 + Tryptamine => H2O2 + NH3 + Indoleacetaldehyde  (cytosol)
   Genes: MGYG000316425_10_47542_46472

2. Tyramine:oxygen oxidoreductase(deaminating)(flavin-containing) (rxn01715_c0), EC 1.4.3.4, 1.4.3.9
   H2O + O2 + Tyramine => H2O2 + NH3 + 4-Hydroxyphenylacetaldehyde  (cytosol)
   Genes: MGYG000316425_10_47542_46472

3. Aminoacetone:oxygen oxidoreductase(deaminating)(flavin-containing) (rxn01833_c0), EC 1.4.3.4, 1.4.3.9
   H2O + O2 + Aminoacetone => H2O2 + NH3 + 2-Oxopropanal  (cytosol)
   Genes: MGYG000316425_10_47542_46472

4. 4-[(1R)-2-Amino-1-hydroxyethyl]-1,2-benzenediol:oxygen oxidoreductase(deaminating)(flavin-containing) (rxn01836_c0), EC 1.4.3.4, 1.4.3.9
   H2O + O2 + Arterenol => H2O2 + NH3 + 3,4-Dihydroxymandelaldehyde  (cytosol)
   Genes: MGYG000316425_10_47542_46472

5. Phenethylamine:oxygen oxidoreductase (deaminating) (rxn01903_c0), EC 1.4.3.4, 1.4.3.9
   H2O + O2 + Phenethylamine => H2O2 + NH3 + alpha-Tolualdehyde  (cytosol)
   Genes: MGYG000316425_10_47542_46472

6. 5-Hydroxytryptamine:oxygen oxidoreductase(deaminating)(flavin-containing) (rxn02081_c0), EC 1.4.3.4, 1.4.3.9
   H2O + O2 + Serotonin => H2O2 + NH3 + 5-Hydroxyindoleacetaldehyde  (cytosol)
   Genes: MGYG000316425_10_47542_46472

7. 4-[(1R)-1-Hydroxy-2-(methylamino)ethyl]-1,2-benzenediol:oxygen oxidoreductase(deaminating)(flavin-containing) (rxn02087_c0), EC 1.4.3.4, 1.4.3.9
   H2O + O2 + L-Adrenaline => H2O2 + 3,4-Dihydroxymandelaldehyde + Methanamine  (cytosol)
   Genes: MGYG000316425_10_47542_46472

8. N-Acetylputrescine:oxygen oxidoreductase(deaminating)(flavin-containing) (rxn02826_c0), EC 1.4.3.4, 1.4.3.9
   H2O + O2 + N-Acetylputrescine => H2O2 + NH3 + N4-Acetylaminobutanal  (cytosol)
   Genes: MGYG000316425_10_47542_46472

9. 4-(2-Aminoethyl)-1,2-benzenediol:oxygen oxidoreductase(deaminating)(flavin-containing) (rxn02993_c0), EC 1.4.3.4, 1.4.3.9
   H2O + O2 + Dopamine => H2O2 + NH3 + Protocatechuatealdehyde  (cytosol)
   Genes: MGYG000316425_10_47542_46472

10. N-Methylhistamine:oxygen oxidoreductase (deaminating) (copper-containing) (rxn03195_c0), EC 1.4.3.4, 1.4.3.9
   H2O + O2 + 3-Methylhistamine => H2O2 + NH3 + Methylimidazoleacetaldehyde  (cytosol)
   Genes: MGYG000316425_10_47542_46472

11. 3-Methoxytyramine:oxygen oxidoreductase (deaminating) (copper-containing) (rxn03342_c0), EC 1.4.3.4, 1.4.3.9
   H2O + O2 + 3-Methoxytyramine => H2O2 + NH3 + 3-Methoxy-4-hydroxyphenylacetaldehyde  (cytosol)
   Genes: MGYG000316425_10_47542_46472

12. L-Normetanephrine:oxygen oxidoreductase (deaminating) (copper-containing) (rxn03345_c0), EC 1.4.3.4, 1.4.3.9
   H2O + O2 + L-Normetanephrine => H2O2 + NH3 + 3-Methoxy-4-hydroxyphenylglycolaldehyde  (cytosol)
   Genes: MGYG000316425_10_47542_46472

13. L-Metanephrine:oxygen oxidoreductase (deaminating) (flavin-containing) (rxn03346_c0), EC 1.4.3.4, 1.4.3.9
   H2O + O2 + L-Metanephrine => H2O2 + Methanamine + 3-Methoxy-4-hydroxyphenylglycolaldehyde  (cytosol)
   Genes: MGYG000316425_10_47542_46472

14. 3-Hydroxykynurenamine:oxygen oxidoreductase(deaminating)(flavin-containing) (rxn03358_c0), EC 1.4.3.4, 1.4.3.9
   O2 + 3-Hydroxykynurenamine => H2O2 + NH3 + Quinoline-4,8-diol  (cytosol)
   Genes: MGYG000316425_10_47542_46472

15. 5-Hydroxykynurenamine:oxygen oxidoreductase(deaminating)(flavin-containing) (rxn03359_c0), EC 1.4.3.4, 1.4.3.9
   O2 + 5-Hydroxykynurenamine => H2O2 + NH3 + Quinoline-4,6-diol  (cytosol)
   Genes: MGYG000316425_10_47542_46472

16. didemethylcitalopram:oxygen oxidoreductase(deaminating)(flavin-containing) (rxn11875_c0), EC 1.4.3.4, 1.4.3.9
   H2O + O2 + Didemethylcitalopram => H2O2 + NH3 + Citalopram aldehyde  (cytosol)
   Genes: MGYG000316425_10_47542_46472

17. Citalopram:oxygen oxidoreductase(deaminating)(flavin-containing) (rxn12038_c0), EC 1.4.3.4, 1.4.3.9
   H2O + O2 + Citalopram => H2O2 + Citalopram aldehyde + (CH3)2NH  (cytosol)
   Genes: MGYG000316425_10_47542_46472

18. Demethylcitalopram:oxygen oxidoreductase(deaminating)(flavin-containing) (rxn12039_c0), EC 1.4.3.4, 1.4.3.9
   H2O + O2 + Demethylcitalopram => H2O2 + Methanamine + Citalopram aldehyde  (cytosol)
   Genes: MGYG000316425_10_47542_46472